One subsystem of SRR22360846_bin.1 (ParkinsonLab/Chicken_microbiome), a genome-scale metabolic model of an organism or community that the file does not name: 17 reactions and 1 gene.

- NAD + Ethanol <=> H+ + NADH + Acetaldehyde in the cytosol. Ethanol:NAD+ oxidoreductase (EC 1.1.1.1), encoded by k141_73194_14864_13722.
- NAD + Glycerol <=> H+ + NADH + D-Glyceraldehyde in the cytosol. Glycerol:NAD+ oxidoreductase (EC 1.1.1.1), encoded by k141_73194_14864_13722.
- NAD + Retinol <=> H+ + NADH + Retinal in the cytosol. Retinol:NAD+ oxidoreductase (EC 1.1.1.1), encoded by k141_73194_14864_13722.
- H+ + NADH + Propanal <=> NAD + Optal in the cytosol. Propane-1,3-diol:NAD+ 1-oxidoreductase (EC 1.1.1.202), encoded by k141_73194_14864_13722.
- NAD + 2-phenylethanol <=> H+ + NADH + alpha-Tolualdehyde in the cytosol. Phenylethylalcohol:NAD+ oxidoreductase (EC 1.1.1.1), encoded by k141_73194_14864_13722.
- NAD + Tyrosol <=> H+ + NADH + 4-Hydroxyphenylacetaldehyde in the cytosol. 4-Hydroxyphenylethanol:NAD+ oxidoreductase (EC 1.1.1.1), encoded by k141_73194_14864_13722.
- NAD + 5beta-Cholestane-3alpha,7alpha,26-triol <=> H+ + NADH + 3alpha,7alpha-Dihydroxy-5beta-cholestan-26-al in the cytosol. rxn03282 (EC 1.1.1.1), encoded by k141_73194_14864_13722.
- NAD + 3,4-Dihydroxyphenylethyleneglycol <=> H+ + NADH + 3,4-Dihydroxymandelaldehyde in the cytosol. 3,4-Dihydroxyphenylethyleneglycol:NAD+ oxidoreductase (EC 1.1.1.1), encoded by k141_73194_14864_13722.
- NAD + Isoamyl alcohol <=> H+ + NADH + 3-Methylbutanal in the cytosol. 3-Methylbutanol:NAD(P) oxidoreductase (EC 1.1.1.1), encoded by k141_73194_14864_13722.
- NAD + 1-Naphthalenemethanol <=> H+ + NADH + 1-Naphthaldehyde in the cytosol. 1-hydroxymethylnaphthalene:NAD+ oxidoreductase (EC 1.1.1.1), encoded by k141_73194_14864_13722.
- NAD + (2-Naphthyl)methanol <=> H+ + NADH + 2-Naphthaldehyde in the cytosol. (2-naphthyl)methanol:NAD+ oxidoreductase (EC 1.1.1.1), encoded by k141_73194_14864_13722.
- H+ + NADH + Chloral hydrate => H2O + NAD + Trichloroethanol in the cytosol. Trichloroethanol:NAD+ oxidoreductase (EC 1.1.1.1), encoded by k141_73194_14864_13722.
- H+ + NADH + Aldophosphamide <=> NAD + Alcophosphamide in the cytosol. alcophosphamide:NAD+ oxidoreductase (EC 1.1.1.1), encoded by k141_73194_14864_13722.
- NAD + 2-Phenyl-1,3-propanediol monocarbamate <=> H+ + NADH + 3-Carbamoyl-2-phenylpropionaldehyde in the cytosol. 2-phenyl-1,3-propanediol monocarbamate:NAD+ oxidoreductase (EC 1.1.1.1), encoded by k141_73194_14864_13722.
- NAD + 4-Hydroxy-5-phenyltetrahydro-1,3-oxazin-2-one <=> H+ + NADH + 5-Phenyl-1,3-oxazinane-2,4-dione in the cytosol. 4-hydroxy-5-phenyltetrahydro-1,3-oxazin-2-one:NAD+ oxidoreductase (EC 1.1.1.1), encoded by k141_73194_14864_13722.
- NAD + trans-3-Chloro-2-propene-1-ol <=> H+ + NADH + 3-Chloroallyl aldehyde in the cytosol. trans-3-Chloro-2-propene-1-ol:NAD+ oxidoreductase (EC 1.1.1.1), encoded by k141_73194_14864_13722.
- NAD + cis-3-Chloro-2-propene-1-ol <=> H+ + NADH + cis-3-Chloroallyl aldehyde in the cytosol. cis-3-Chloro-2-propene-1-ol:NAD+ oxidoreductase (EC 1.1.1.1), encoded by k141_73194_14864_13722.

Subsystem: L-valine degradation II